# Sesquiterpenoid and triterpenoid biosynthesis - Acetobacter pasteurianus IFO 3283-12
KEGG pathway apg00909
Organism: Acetobacter pasteurianus IFO 3283-12 (Prokaryotes > Bacteria > Alphaproteobacteria > Acetobacter)
Genes are placed on KEGG's reference pathway by orthology. The organism may not use every step.
Only part of this genome's gene assignments is listed here.
Class: Metabolism > Metabolism of terpenoids and polyketides

Sesquiterpenoids (C15 terpenoids) are a group of terpenoids consisting of three isoprene units. They are derive from farnesyl diphosphate (FPP) and can be cyclized to produce various skeletal structures. Sesquiterpenoid biosynthesis begins with the loss of diphosphate from FPP under the action of sesquiterpene synthesis enzymes, generating an allylic cation that is highly susceptible to intramolecular attacks. Cyclization of the farnesyl cation may take place onto either of the remaining double bonds with the result that 6-, 10-, or 11-membered rings may be formed. Many sesquiterpenoids have been isolated from plants, fungi, marine organisms, and Streptomyces species. This map shows a few examples of acyclic and cyclic sesquiterpenoids.

Reactions
  Squalene <=> Diploptene (R07322, EC 5.4.99.17). Catalysed by squalene-hopene/tetraprenyl-beta-curcumene cyclase: APA12_01950, APA12_13100.
  Squalene => Diplopterol. Squalene + H2O <=> Diplopterol (R07323, EC 4.2.1.129). Catalysed by squalene-hopene/tetraprenyl-beta-curcumene cyclase: APA12_01950, APA12_13100.
